iCN718 strain model 1455315.5: Fatty acid biosynthesis
Organism: Acinetobacter baumannii strain 1455315.5
4 reactions and 16 genes.

reaction | equation | compartment | EC | gene rule | PMID
Acetyl-CoA carboxylase | Acetyl-CoA + ATP C10H12N5O13P3 + Bicarbonate -> ADP C10H12N5O10P2 + H+ + Malonyl CoA C24H33N7O19P3S + Phosphate | cytosol | 6.4.1.2 | (ABAYE0614 or ABAYE1537 or ABAYE1538 or ABAYE3153) and (ABAYE1537 or ABAYE2291 or ABAYE2438) | -
Malonyl-CoA-ACP transacylase | Acyl carrier protein + Malonyl CoA C24H33N7O19P3S -> Coenzyme A + Malonyl-[acyl-carrier protein] | cytosol | 2.3.1.-, 2.3.1.0, 2.3.1.39 | ABAYE2227 or ABAYE2993 | -
Acetyl-CoA ACP transacylase | Acyl carrier protein + Acetyl-CoA -> Acetyl-ACP + Coenzyme A | cytosol | 2.3.1.-, 2.3.1.179, 2.3.1.180 | ABAYE2562 | -
PPACO | Acyl carrier protein + Propanoyl-CoA -> Coenzyme A + Propanoyl-ACP | cytosol | - | ABAYE1514 or ABAYE1706 or ABAYE2246 or (ABAYE2992 and ABAYE3250 and ABAYE2951 and ABAYE2562 and ABAYE1586) | -

Genes: ABAYE0614, ABAYE1537, ABAYE1538, ABAYE3153, ABAYE2291, ABAYE2438, ABAYE2227, ABAYE2993, ABAYE2562, ABAYE1514, ABAYE1706, ABAYE2246, ABAYE2992, ABAYE3250, ABAYE2951, ABAYE1586